One subsystem of AGORA2 Escherichia coli EC1869, a genome-scale metabolic model of Escherichia coli EC1869, version 2.01: 28 reactions and 18 genes.

1. oxidoreductase, EC 1.14.13.-
   2-Octaprenyl-3-methyl-6-methoxy-1,4-benzoquinone + NADPH + O2 → H2O + NADP+ + 2-Octaprenyl-3-methyl-5-hydroxy-6-methoxy-1,4-benzoquinone  (cytosol)
   Genes: 1005553.3.867_16.peg
   MetaNetX MNXR60025

2. 3-demethylubiquinone-9 3-o-methyltransferase, EC 2.1.1.64
   S-Adenosyl-L-methionine + 2-Octaprenyl-3-methyl-5-hydroxy-6-methoxy-1,4-benzoquinone ⇌ S-Adenosyl-L-homocysteine + Ubiquinone-8  (cytosol)
   Genes: 1005553.3.3072_11.peg or 1005553.3.3072_11.peg
   MetaNetX MNXR85363

3. S-adenosylmethione,2-demthylmenaquinone methyltransferase (menaquinone 7)
   S-Adenosyl-L-homocysteine + Menaquinol 7 + NADP+ → 2-Demethylmenaquinone 7 + S-Adenosyl-L-methionine + NADPH  (cytosol)
   MetaNetX MNXR93929

4. 1,4-dihydroxy-2-naphthoate polyprenyltransferase, EC 2.5.1.74
   2-Demethylmenaquinone 7 + CO2 + NADH + Diphosphate → 1,4-Dihydroxy-2-naphthoate + all-trans-Heptaprenyl diphosphate + NAD+  (cytosol)
   MetaNetX MNXR79883

5. 1,4-dihydroxy-2-naphthoate octaprenyltransferase (EC 2.5.1.74)
   1,4-Dihydroxy-2-naphthoate + Phytyl diphosphate ⇌ CO2 + Demethylphylloquinone + H+ + Diphosphate  (cytosol)
   Genes: WP_001308187.1
   MetaNetX MNXR74896

6. 1,4-dihydroxy-2-naphthoate octaprenyltransferase
   1,4-Dihydroxy-2-naphthoate + all-trans-Octaprenyl diphosphate → 2-Demethylmenaquinone 8 + CO2 + H+ + Diphosphate  (cytosol)
   Genes: 1005553.3.4988.peg

7. S-adenosylmethione:2-demthylmenaquinone methyltransferase (menaquinone 8)
   2-Demethylmenaquinone 8 + S-Adenosyl-L-methionine ⇌ S-Adenosyl-L-homocysteine + H+ + Menaquinone 8  (cytosol)
   Genes: 1005553.3.4880.peg
   MetaNetX MNXR68360

8. 1,4-dihydroxy-2-naphthoate octaprenyltransferase, EC 2.5.1.74
   1,4-Dihydroxy-2-naphthoate + H+ + all-trans-Octaprenyl diphosphate → 2-Demethylmenaquinol 8 + CO2 + Diphosphate  (cytosol)
   Genes: WP_001308187.1
   MetaNetX MNXR55224

9. S-adenosylmethione:2-demthylmenaquinole methyltransferase (menaquinone 8), EC 2.1.1.163
   2-Demethylmenaquinol 8 + S-Adenosyl-L-methionine → S-Adenosyl-L-homocysteine + H+ + Menaquinol 8  (cytosol)
   MetaNetX MNXR710

10. 3-Dimethylubiquinonol 3-methyltransferase, EC 2.1.1.64
   2-Octaprenyl-3-methyl-5-hydroxy-6-methoxy-1,4-benzoquinol + S-Adenosyl-L-methionine → S-Adenosyl-L-homocysteine + H+ + Ubiquinol-8  (cytosol)
   MetaNetX MNXR1632

11. 2-octaprenyl-6-hydroxyphenol methylase, EC 2.1.1.222, 2.1.1.64
   2-Octaprenyl-6-hydroxyphenol + S-Adenosyl-L-methionine → 2-Octaprenyl-6-methoxyphenol + S-Adenosyl-L-homocysteine + H+  (cytosol)
   Genes: 1005553.3.3072_11.peg or 1005553.3.3072_11.peg
   MetaNetX MNXR3953

12. 2-octaprenyl-6-methoxyphenol hydroxylase, EC 1.14.13.-
   2-Octaprenyl-6-methoxyphenol + O2 → 2-Octaprenyl-6-methoxy-1,4-benzoquinone + H2O  (cytosol)
   Genes: 1005553.3.3829.peg
   MetaNetX MNXR80794

13. 2-octaprenyl-6-methoxyphenol hydroxylase (anaerobic), EC 1.14.13.-
   2-Octaprenyl-6-methoxyphenol + 2 ATP + 3 H2O + NAD+ → 2-Octaprenyl-6-methoxy-1,4-benzoquinol + 2 ADP + 3 H+ + NADH + 2 phosphate  (cytosol)

14. 2-Octaprenyl-6-methoxy-benzoquinol methylase, EC 2.1.1.201
   2-Octaprenyl-6-methoxy-1,4-benzoquinol + S-Adenosyl-L-methionine → 2-Octaprenyl-3-methyl-6-methoxy- 1,4-benzoquinol + S-Adenosyl-L-homocysteine + H+  (cytosol)
   MetaNetX MNXR69584

15. 2-Octaprenyl-3-methyl-6-methoxy-1,4-benzoquinol hydroxylase (anaerobic), EC 1.14.13.-
   2-Octaprenyl-3-methyl-6-methoxy- 1,4-benzoquinol + 2 ATP + 3 H2O + NAD+ → 2-Octaprenyl-3-methyl-5-hydroxy-6-methoxy-1,4-benzoquinol + 2 ADP + 3 H+ + NADH + 2 phosphate  (cytosol)
   MetaNetX MNXR69587

16. Chorismate pyruvate lyase, EC 4.1.3.40
   chorismate → 4-hydroxybenzoate + Pyruvate  (cytosol)
   Genes: 1005553.3.5103_1.peg
   MetaNetX MNXR1161

17. Hydroxybenzoate octaprenyltransferase, EC 2.5.1.39
   4-hydroxybenzoate + all-trans-Octaprenyl diphosphate → 3-Octaprenyl-4-hydroxybenzoate + Diphosphate  (cytosol)
   Genes: 1005553.3.5104_4.peg
   MetaNetX MNXR55621

18. Octaprenyl-hydroxybenzoate decarboxylase, EC 4.1.1.-
   3-Octaprenyl-4-hydroxybenzoate + H+ → 2-Octaprenylphenol + CO2  (cytosol)
   Genes: 1005553.3.4888_6.peg
   MetaNetX MNXR3978

19. 2-Octaprenylphenol hydroxylase (anaerobic)
   2-Octaprenylphenol + 2 ATP + 3 H2O + NAD+ → 2-Octaprenyl-6-hydroxyphenol + 2 ADP + 3 H+ + NADH + 2 phosphate  (cytosol)
   MetaNetX MNXR3981

20. 2 succinyl 6 hydroxy 2 4 cyclohexadiene 1 carboxylate synthase, EC 4.2.99.20, 2.2.1.9
   2-Oxoglutarate + H+ + Isochorismate ⇌ 2-Succinyl-6-hydroxy-2,4-cyclohexadiene-1-carboxylate + CO2 + Pyruvate  (cytosol)
   MetaNetX MNXR27537

21. O-succinylbenzoate-CoA synthase, EC 4.2.1.-
   2-Succinyl-6-hydroxy-2,4-cyclohexadiene-1-carboxylate → H2O + o-Succinylbenzoate  (cytosol)
   Genes: 1005553.3.3106.peg
   MetaNetX MNXR4945

22. o-succinylbenzoate-CoA ligase, EC 6.2.1.26
   ATP + CoA + o-Succinylbenzoate → AMP + Diphosphate + O-Succinylbenzoyl-CoA  (cytosol)
   Genes: 1005553.3.3105.peg
   MetaNetX MNXR4944

23. 1,4-dihydroxy-2-naphthoyl-CoA synthase
   H+ + O-Succinylbenzoyl-CoA → 1,4-Dihydroxy-2-naphthoyl-CoA + H2O  (cytosol)
   Genes: ECEC1869_RS10760

24. 1,4-dihydroxy-2-naphthoyl-CoA hydrolase
   1,4-Dihydroxy-2-naphthoyl-CoA + H2O → CoA + 1,4-Dihydroxy-2-naphthoate + H+  (cytosol)
   Genes: 1005553.3.2299.peg

25. naphthoate synthase, EC 4.1.3.36
   O-Succinylbenzoyl-CoA → CoA + 1,4-Dihydroxy-2-naphthoate  (cytosol)
   Genes: 1005553.3.3107.peg
   MetaNetX MNXR3857

26. isochorismate synthase, EC 5.4.99.6
   chorismate ⇌ Isochorismate  (cytosol)
   Genes: 1005553.3.789.peg or 1005553.3.3110.peg
   MetaNetX MNXR3070

27. 2-succinyl-5-enolpyruvyl-6-hydroxy-3-cyclohexene-1-carboxylic-acid synthase, EC 2.2.1.9
   2-Oxoglutarate + H+ + Isochorismate → 2-Succinyl-5-enolpyruvyl-6-hydroxy-3-cyclohexene-1-carboxylate + CO2  (cytosol)
   Genes: 1005553.3.3109.peg
   MetaNetX MNXR57284

28. 2-succinyl-6-hydroxy-2,4-cyclohexadiene-1-carboxylate synthase, EC 4.2.99.20
   2-Succinyl-5-enolpyruvyl-6-hydroxy-3-cyclohexene-1-carboxylate → 2-Succinyl-6-hydroxy-2,4-cyclohexadiene-1-carboxylate + Pyruvate  (cytosol)
   Genes: 1005553.3.3108.peg
   MetaNetX MNXR57288

Genes: 1005553.3.867_16.peg, 1005553.3.3829.peg, 1005553.3.4880.peg, 1005553.3.5103_1.peg, WP_001308187.1, 1005553.3.4988.peg, ECEC1869_RS10760, 1005553.3.3072_11.peg, 1005553.3.5104_4.peg, 1005553.3.789.peg, 1005553.3.3110.peg, 1005553.3.2299.peg, 1005553.3.3107.peg, 1005553.3.4888_6.peg, 1005553.3.3109.peg, 1005553.3.3108.peg, 1005553.3.3105.peg, 1005553.3.3106.peg

Subsystem: Ubiquinone and other terpenoid-quinone biosynthesis